# RNA degradation - Gordonia sp. NB41Y
KEGG pathway gon03018
Organism: Gordonia sp. NB41Y (Prokaryotes > Bacteria > Actinomycetota > Gordonia)
The steps and any description are KEGG's general ones. This genome's genes are matched to them by orthology.
Only part of this genome's gene assignments is listed here.
Class: Genetic Information Processing > Folding, sorting and degradation

Genes:
  rho (Q9K23_03960): transcription termination factor Rho [K03628]
  dnaK (Q9K23_09580): molecular chaperone DnaK [K04043]
  groL (Q9K23_04845): chaperonin GroEL [K04077; EC 5.6.1.7]
  groL (Q9K23_08810): chaperonin GroEL [K04077; EC 5.6.1.7]
  ppk2 (Q9K23_08725): polyphosphate kinase [K22468; EC 2.7.4.34]
  ppk2 (Q9K23_24600): polyphosphate kinase [K22468; EC 2.7.4.34]
